Lactobacillus plantarum strain LY-78 (Tjmoutinho/Lactobacillus): genome-scale metabolic model of Lactiplantibacillus plantarum
File 1590.293.xml in the GitHub repository Tjmoutinho/Lactobacillus.

The model has 1127 reactions, 1173 metabolites and 660 genes. Metabolites by compartment: cytosol 1073, extracellular 100.
The model file names no subsystems; reactions are grouped by the subsystem or pathway that their identifiers have in BiGG, VMH, KEGG or MetaCyc, so a group may be only a fragment of its pathway.

Subsystems (reactions, genes):
- Reactions with no subsystem: 289, 246
- Transport: 107, 118
- Exchange and demand reactions: 101, 0
- Purine metabolism: 46, 39
- Pyrimidine metabolism: 43, 40
- Glycolysis / Gluconeogenesis: 22, 41
- Arginine and proline metabolism: 21, 18
- Glycine, serine and threonine metabolism: 21, 28
- Cysteine and methionine metabolism: 18, 18
- Fatty acid biosynthesis: 18, 5
- Porphyrin and chlorophyll metabolism: 17, 4
- Phenylalanine, tyrosine and tryptophan biosynthesis: 16, 16
- Galactose metabolism: 15, 18
- Histidine metabolism: 15, 15
- Pentose phosphate pathway: 15, 20
- Alanine, aspartate and glutamate metabolism: 14, 20
- Amino sugar and nucleotide sugar metabolism: 14, 15
- Pentose and glucuronate interconversions: 11, 16
- Pantothenate and CoA biosynthesis: 11, 8
- One carbon pool by folate: 11, 7
- Folate biosynthesis: 10, 8
- Glycerophospholipid metabolism: 10, 11
- Biosynthesis of unsaturated fatty acids: 10, 1
- Terpenoid backbone biosynthesis: 9, 12
- Pyruvate metabolism: 9, 19
- Starch and sucrose metabolism: 8, 14
- Propanoate metabolism: 8, 15
- Riboflavin metabolism: 8, 6
- Thiamine metabolism: 8, 7
- Glyoxylate and dicarboxylate metabolism: 8, 7
- Nicotinate and nicotinamide metabolism: 8, 9
- Sphingolipid metabolism: 7, 4
- Peptidoglycan biosynthesis: 7, 5
- Lysine biosynthesis: 7, 4
- Vitamin B6 metabolism: 7, 4
- Fructose and mannose metabolism: 7, 8
- Naphthalene degradation: 7, 6
- Ubiquinone and other terpenoid-quinone biosynthesis: 7, 8
- Primary bile acid biosynthesis: 6, 5
- Anthocyanin biosynthesis: 6, 1
- Glutathione metabolism: 5, 5
- beta-Alanine metabolism: 4, 4
- Atrazine degradation: 4, 3
- Steroid biosynthesis: 4, 1
- Retinol metabolism: 4, 6
- Carbon fixation in photosynthetic organisms: 4, 7
- Glycerolipid metabolism: 4, 10
- Methane metabolism: 3, 5
- Phenylalanine metabolism: 3, 4
- Phosphonate and phosphinate metabolism: 3, 3
- Taurine and hypotaurine metabolism: 3, 6
- Geraniol degradation: 3, 1
- Lysine degradation: 3, 2
- Aminobenzoate degradation: 3, 2
- Valine, leucine and isoleucine degradation: 3, 1
- superpathway of chorismate metabolism: 3, 2
- Streptomycin biosynthesis: 3, 4
- Drug metabolism - cytochrome P450: 3, 5
- Tryptophan metabolism: 3, 2
- D-Glutamine and D-glutamate metabolism: 3, 3
- Limonene and pinene degradation: 2, 1
- Inositol phosphate metabolism: 2, 1
- Arachidonic acid metabolism: 2, 1
- Ether lipid metabolism: 2, 1
- Polycyclic aromatic hydrocarbon degradation: 2, 1
- Chloroalkane and chloroalkene degradation: 2, 5
- Fatty Acid Degradation: 2, 5
- D-Alanine metabolism: 2, 2
- Carotenoid biosynthesis: 2, 2
- Glycosphingolipid biosynthesis - ganglio series: 2, 2
- Benzoate degradation: 2, 1
- Zeatin biosynthesis: 2, 1
- Drug metabolism - other enzymes: 2, 2
- Tyrosine metabolism: 2, 11
- Biosynthesis of siderophore group nonribosomal peptides: 1, 1
- S-adenosyl-L-methionine cycle I: 1, 1
- superpathway of purines degradation in plants: 1, 1
- homospermidine biosynthesis: 1, 1
- (aminomethyl)phosphonate degradation: 1, 1
- Tropane, piperidine and pyridine alkaloid biosynthesis: 1, 1
- 2-deoxy-D-glucose 6-phosphate degradation: 1, 1
- pyruvate fermentation to opines: 1, 1
- L-proline biosynthesis II (from arginine): 1, 4
- poly(ribitol phosphate) wall teichoic acid biosynthesis I (B. subtilis): 1, 1
- fructan biosynthesis: 1, 2
- glycerol degradation I: 1, 5
- citrate lyase activation: 1, 1
- Clavulanic acid biosynthesis: 1, 2
- Synthesis and degradation of ketone bodies: 1, 1
- Lipoic acid metabolism: 1, 2
- succinoglycan biosynthesis: 1, 1
- Flavone and flavonol biosynthesis: 1, 2
- Butanoate metabolism: 1, 1
- rubber biosynthesis: 1, 1
- Nitrogen metabolism: 1, 1
- sophoraflavanone G biosynthesis: 1, 1
- galactitol degradation: 1, 1
- glycerol degradation V: 1, 4
- heterolactic fermentation: 1, 2
- ATP biosynthesis: 1, 4
- Citrate cycle (TCA cycle): 1, 1
- Lipopolysaccharide biosynthesis: 1, 1
- superpathway of methylglyoxal degradation: 1, 2
- aerobic respiration I (cytochrome c): 1, 1
- dibenzothiophene desulfurization: 1, 3
- lactose degradation II: 1, 1
- Cyanoamino acid metabolism: 1, 1
- ophiobolin F biosynthesis: 1, 3
- Fatty acid elongation: 1, 1
- Metabolism of xenobiotics by cytochrome P450: 1, 5
- Ascorbate and aldarate metabolism: 1, 1
- L-methionine salvage from L-homocysteine: 1, 1
- L-lysine biosynthesis V: 1, 1
- Sesquiterpenoid and triterpenoid biosynthesis: 1, 1
- Styrene degradation: 1, 1
- C5-Branched dibasic acid metabolism: 1, 1
- sedoheptulose bisphosphate bypass: 1, 3
- pentose phosphate pathway (oxidative branch) I: 1, 1
- superpathway of pentose and pentitol degradation: 1, 1
- superpathway of ergosterol biosynthesis I: 1, 0
- L-leucine degradation I: 1, 0
- enterobacterial common antigen biosynthesis: 1, 0
- L-isoleucine degradation I: 1, 0

Biomass reaction GramPositiveBiomass auto biomass: 41.2914 ATP + 0.00793966 NAD + 0.00793966 NADP + 0.00793966 CoA + 0.00793966 FAD + 0.00793966 Pyridoxal phosphate + 0.00793966 S-Adenosyl-L-methionine + 0.261005 L-Glutamate + 0.00793966 Heme + 0.00793966 Mn2+ + 0.409331 Glycine + 0.00793966 Zn2+ + 0.267561 L-Alanine + 0.0424026 GTP + 0.323695 L-Lysine + 0.148326 L-Aspartate + 0.00793966 GSH + 0.00793966 Sulfate + 0.193398 L-Arginine + 0.0261242 CTP + 0.261005 L-Glutamine + 0.216753 L-Serine + 0.00793966 TPP + 0.00793966 Cu2+ + 0.113498 L-Methionine + 0.0282247 UTP + 0.00793966 Ca2+ + 0.0544956 L-Tryptophan + 0.176189 L-Phenylalanine + 41.257 H+ + 0.11104 L-Tyrosine + 0.056954 L-Cysteine + 0.00793966 Tetrahydrofolate + 0.00793966 Cl- + 0.34746 L-Leucine + 0.014851 dATP + 0.00793966 Putrescine + 0.0819482 L-Histidine + 0.161028 L-Proline + 0.148326 L-Asparagine + 0.00793966 Co2+ + 0.307716 L-Valine + 0.186842 L-Threonine + 0.00793966 Calomide + 0.00793966 10-Formyltetrahydrofolate + 0.00793966 K+ + 0.00793966 Riboflavin + 0.0120238 dGTP + 0.00793966 Mg + 0.00793966 Spermidine + 0.270429 L-Isoleucine + 0.00793966 5-Methyltetrahydrofolate + 0.0120238 dCTP + 0.014851 TTP + 0.00793966 Siroheme + 0.00180606 Bactoprenyl diphosphate + 0.00793966 Fe2+ + 0.00793966 fe3 + 0.00180606 tcam + 0.00793966 ACP + 0.00793966 2-Demethylmenaquinone 8 + 0.00793966 Menaquinone 8 + 0.00858713 phosphatidylethanolamine dioctadecanoyl + 0.00858713 Phosphatidylglycerol dioctadecanoyl + 0.00793966 Ubiquinone-8 + 0.00180606 Peptidoglycan polymer (n subunits) + 0.00180606 glycerol teichoic acid (n=45), linked, unsubstituted + 0.00180606 glycerol teichoic acid (n=45), linked, D-ala substituted + 0.00180606 glycerol teichoic acid (n=45), linked, glucose substituted + 0.00858713 Diisoheptadecanoylphosphatidylethanolamine + 0.00858713 Dianteisoheptadecanoylphosphatidylethanolamine + 0.00858713 Diisoheptadecanoylphosphatidylglycerol + 0.00858713 Dianteisoheptadecanoylphosphatidylglycerol + 0.00180606 Stearoyllipoteichoic acid (n=24), linked, unsubstituted + 0.00180606 Isoheptadecanoyllipoteichoic acid (n=24), linked, unsubstituted + 0.00180606 Anteisoheptadecanoyllipoteichoic acid (n=24), linked, unsubstituted + 0.00180606 Stearoyllipoteichoic acid (n=24), linked, glucose substituted + 0.00180606 Isoheptadecanoyllipoteichoic acid (n=24), linked, glucose substituted + 0.00180606 Anteisoheptadecanoyllipoteichoic acid (n=24), linked, glucose substituted + 0.00180606 Stearoyllipoteichoic acid (n=24), linked, N-acetyl-D-glucosamine + 0.00180606 Isoheptadecanoyllipoteichoic acid (n=24), linked, N-acetyl-D-glucosamine + 0.00180606 Anteisoheptadecanoyllipoteichoic acid (n=24), linked, N-acetyl-D-glucosamine + 0.00180606 Stearoyllipoteichoic acid (n=24), linked, D-alanine substituted + 0.00180606 Isoheptadecanoyllipoteichoic acid (n=24), linked, D-alanine substituted + 0.00180606 Anteisoheptadecanoyllipoteichoic acid (n=24), linked, D-alanine substituted + 0.00858713 Stearoylcardiolipin (B. subtilis) + 0.00858713 Isoheptadecanoylcardiolipin (B. subtilis) + 0.00858713 Anteisoheptadecanoylcardiolipin (B. subtilis) + Protein biosynthesis + DNA replication + RNA transcription => 45.354 H2O + 41.257 ADP + 41.2491 Phosphate + 0.184896 PPi + 0.00793966 Dimethylbenzimidazole + 0.00793966 Cobinamide + Biomass + 0.00793966 apo-ACP + 0.00722423 Peptidoglycan polymer (n-1 subunits)